model1 (rafaefarrukh/BSc_Thesis): Exchange and demand reactions
Organism: an organism or community that the file does not name
255 reactions.

Boundary reactions, cytosol, leaves the system: Heme O C49H56FeN4O5; Lipoate (protein bound); Siroheme.
Boundary reactions, extracellular space, both ways: 2',3'-Cyclic AMP; 2',3'-Cyclic CMP; 2',3'-Cyclic GMP; 2',3'-Cyclic UMP; 2-3-dihydroxybenzoylserine trimer; 2-Aminoethylphosphonate; 2-Dehydro-3-deoxy-D-gluconate; 2 Hydroxymethyl phenol; N 2 methyl 3 5 dinitrophenyl 4 methyl 3 5 dinitroaniline; 2-Phosphoglycolate; N N bis 3 5 dinitrotolyl amine; 3 AMP; 3 CMP; Guanosine 3 phosphate; 3-Methylbutanoic acid; 3 UMP; 4-Aminobutanoate; 4-Amino-5-hydroxymethyl-2-methylpyrimidine; 4-Hydroxy-benzyl alcohol; Cis 4 Hydroxy D proline; Trans 4 Hydroxy L proline; L-alanine-L-glutamate; 4-aminobenzoate-glutamate; L Arabinitol; Acetate; Acetoacetate; Acetaldehyde; N-Acetyl-D-glucosamine; N-Acetyl-D-mannosamine; Cis-Aconitate; R Acetoin; Acetamide; Agmatine; Beta-Alanine; Ala L asp L; Ala L glu L; Ala-L-Thr-L; D-Alanine; L-Alanine; Ala-Gln; Ala-His; Ala-Leu; D-Alanyl-D-alanine; L-alanylglycine; L alaninylhistidine; L alaninylleucine; L alaninylthreonine; L alaninyltryptophan; L-Arabinose; Arbutin; L-Arginine; L-Asparagine; L-Aspartate; Beta alanylL alanine; Beta alanyl beta alanine; Beta alanylL glycine; Beta alanylL leucine; Beta Alaninamide; (R)-3-Hydroxybutanoate; Biotin; Butyrate (n-C4:0); Butanesulfonate; Benzoate; Calcium; L-Carnosine; Cellobiose; Cys Gly; Choline; Citrate; Chloride; Carboxymycobactin T (R=8 carbon, final carbon is carboxyl group); CO2; Carbon monoxide; Co2+; Coprogen; Coprogen unloaded (no Fe(III)); Copper; L-Cysteine; Cytidine; 2,3-dihydroxybenzoate; Decanoate (n-C10:0); Deoxycytidine; Dodecanoate (n-C12:0); Deoxyribose; Enterochelin; Ethanesulfonate; Ethanol; Formaldehyde; Iron(III) chelated carboxymycobactin T (R=8 carbon, final carbon is carboxyl group); Fe2+; Iron (Fe3+); Fe(III)dicitrate; 2-3-dihydroxybenzoylserine trimer-Fe-III; Iron III chelated mycobactin T; Ferrypyoverdine P putida KT2440 specific; Fe-enterobactin; Generic ferrioxamine-Fe-III; Ferroxamine minus Fe(3); Folate; Formate; D-Fructose; Fumarate; Beta D-Galactose; D-Galactose; Galactitol; D-Galacturonate; D-Glucosamine; D-Glucose; Alpha D-glucose; D Gluconate; D-Gluconate; D-Glucarate; D-Glucuronate; L-Glutamine; L-Glutamate; Gly asn L; Gly asp L; Gly-Cys; Glycine; Gly-Gln; Gly glu L; Gly-Leu; Gly-Met; Gly-Phe; Gly pro L C7H12N2O3; Gly-Tyr; D-Glyceraldehyde; Glycine betaine; Glycerol; L glycinylglutamine; L glycinylglutamate; Glycylglycine; Glycine-glycine-glutamine tripeptide; L Glycinylmethionine; Glycylphenylalanine; L glycinylserine; Oxidized glutathione; Reduced glutathione; Guanine; Hydrogen; Hydrogen peroxide; H2O; Hydrogen sulfide; H+; Hexanesulfonate; L-Histidine; L histidinylglycine; L histidinylhistidine; Hydroquinone; Hexanoate (n-C6:0).
Boundary reactions, extracellular space, both ways: Hypoxanthine; Isocitrate; Indole 3 acetaldehyde; L-Isoleucine; Indole 3 acetate; Myo-Inositol; Isethionic acid; Iron bound extracellular staphyloferrin A; Iron bound extracellular staphyloferrin B; Potassium; L-Leucine; Leucylleucine; Lipoate; L-Lysine; Lysine-glutamine-glycine tripeptide; Alpha Methyl D glucoside; D-Malate; L-Malate; Maltose; Maltotriose; Maltotetraose; D-Mannose; 2(alpha-D-Mannosyl)-D-glycerate; Beta Methylglucoside; Mycobactin T; Melibiose; Methanol; Met L ala L C8H16N2O3S; D-Methionine; L-Methionine; L methionine R oxide; L Methionine S oxide; L-methionine-R-sulfoxide; L-Methionine Sulfoxide; Magnesium; S-Methyl-L-methionine; Manganese; D-Mannitol; Molybdate; Methanesulfonate; (2R,4S)-2-methyl-2,3,3,4-tetrahydroxytetrahydrofuran; Nicotinate; Ammonium; NMN; Nitrite; Nitrate; O2; Octanoate (n-C8:0); Oxalate; Phenylacetaldehyde; L-Phenylalanine; Protoheme; Phosphate; (R)-Pantothenate; Propionate (n-C3:0); L-Proline; L-Prolinylglycine; Proline-histidine-glutamine tripeptide; Putrescine; Pyoverdine P putida specific; Pyruvate; D-Ribose; Riboflavin C17H20N4O6; Sulfur; Salmochelin-S2; Salmochelin-S2-Fe-III; Salmochelin-S4; Salmochelin-S4-Fe-III; Salicin; D-Serine; L-Serine; Serine-glutamine-glycine tripeptide; Sulfite; Sulfate; Spermidine; Staphyloferrin A; Staphyloferrin B; Succinate; Sucrose; Sulfoacetate; D-Tagaturonate; L-tartrate; Taurine; Thiamin; L-Threonine; Thymidine; 2 4 6 Trinitrotoluene; Trehalose; L-Tryptophan; Thiosulfate; Tetradecanoate (n-C14:0); Tetradecenoate (n-C14:1); L-Tyrosine; Undecaprenyl diphosphate; Undecaprenyl phosphate; Uracil; Urate; Uridine; L-Valine; Xanthine; D-Xylose; Zinc.